A KEGG organism pathway
Organism: Mycobacterium intracellulare subsp. intracellulare (Prokaryotes > Bacteria > Actinomycetota > Mycobacterium) (part 5 of 9)
Genes are placed on KEGG's reference pathway by orthology. The organism may not use every step.

[Reaction sequence 65 (genes listed for only part of it)]
4) Enzyme N6-(dihydrolipoyl)lysine <=> Enzyme N6-(lipoyl)lysine. Reaction R07618 (MIP_06940), as in step 6 of reaction sequence 4.
5) From the product of step 3: 3-Methylbutanoyl-CoA <=> 3-Methylcrotonyl-CoA. 3-Methylbutanoyl-CoA + FAD <=> 3-Methylcrotonyl-CoA + FADH2 (R04095, EC 1.3.8.7). Catalysed by acyl-CoA dehydrogenase: MIP_00040, MIP_00614, MIP_01327, MIP_01590, MIP_03695, MIP_05715, MIP_05851, MIP_05865, MIP_07118, MIP_07336, MIP_07526.
6) 3-Methylcrotonyl-CoA <=> 3-Methylglutaconyl-CoA. ATP + 3-Methylcrotonyl-CoA + HCO3- <=> ADP + Orthophosphate + 3-Methylglutaconyl-CoA (R04138, EC 6.4.1.4). Catalysed by 3-methylcrotonyl-CoA carboxylase alpha subunit: MIP_02451; 3-methylcrotonyl-CoA carboxylase beta subunit: MIP_02449.
7) 3-Methylglutaconyl-CoA <=> (S)-3-Hydroxy-3-methylglutaryl-CoA. Reaction R02085. No gene is listed for this step.
8) (S)-3-Hydroxy-3-methylglutaryl-CoA <=> Acetoacetate. (S)-3-Hydroxy-3-methylglutaryl-CoA <=> Acetyl-CoA + Acetoacetate (R01360, EC 4.1.3.4). Catalysed by hydroxymethylglutaryl-CoA lyase: MIP_00158, MIP_05862.

[Reaction sequence 66 (genes listed for only part of it)]
1) Chorismate <=> Isochorismate (R01717, EC 5.4.4.2). Catalysed by isochorismate synthase: MIP_06068.
2) Isochorismate <=> 2-Succinyl-5-enolpyruvyl-6-hydroxy-3-cyclohexene-1-carboxylate. Isochorismate + 2-Oxoglutarate <=> 2-Succinyl-5-enolpyruvyl-6-hydroxy-3-cyclohexene-1-carboxylate + CO2 (R08165, EC 2.2.1.9). Catalysed by 2-succinyl-5-enolpyruvyl-6-hydroxy-3-cyclohexene-1-carboxylate synthase: MIP_06792.
3) 2-Succinyl-5-enolpyruvyl-6-hydroxy-3-cyclohexene-1-carboxylate <=> (1R,6R)-6-Hydroxy-2-succinylcyclohexa-2,4-diene-1-carboxylate. Reaction R08166. No gene is listed for this step.
4) (1R,6R)-6-Hydroxy-2-succinylcyclohexa-2,4-diene-1-carboxylate <=> 2-Succinylbenzoate. 2-Succinylbenzoate + H2O <=> (1R,6R)-6-Hydroxy-2-succinylcyclohexa-2,4-diene-1-carboxylate (R04031, EC 4.2.1.113). Catalysed by o-succinylbenzoate synthase: MIP_06795.
5) 2-Succinylbenzoate <=> 2-Succinylbenzoyl-CoA. ATP + 2-Succinylbenzoate + CoA <=> AMP + Diphosphate + 2-Succinylbenzoyl-CoA (R04030, EC 6.2.1.26). Catalysed by o-succinylbenzoate---CoA ligase: MIP_06817.
6) 2-Succinylbenzoyl-CoA <=> 1,4-Dihydroxy-2-naphthoyl-CoA. 2-Succinylbenzoyl-CoA <=> 1,4-Dihydroxy-2-naphthoyl-CoA + H2O (R07263, EC 4.1.3.36). Catalysed by naphthoate synthase: MIP_06810.
7) 1,4-Dihydroxy-2-naphthoyl-CoA <=> 1,4-Dihydroxy-2-naphthoate. 1,4-Dihydroxy-2-naphthoyl-CoA + H2O <=> 1,4-Dihydroxy-2-naphthoate + CoA (R07262, EC 3.1.2.28). Catalysed by 1,4-dihydroxy-2-naphthoyl-CoA hydrolase: MIP_03956.
8) 1,4-Dihydroxy-2-naphthoate + all-trans-Polyprenyl diphosphate <=> Demethylmenaquinol. all-trans-Polyprenyl diphosphate + 1,4-Dihydroxy-2-naphthoate <=> Demethylmenaquinol + Diphosphate + CO2 (R10757, EC 2.5.1.74). Catalysed by 1,4-dihydroxy-2-naphthoate polyprenyltransferase: MIP_06833.
9) Demethylmenaquinol <=> Menaquinol. Demethylmenaquinol + S-Adenosyl-L-methionine <=> Menaquinol + S-Adenosyl-L-homocysteine (R09736, EC 2.1.1.163). Catalysed by demethylmenaquinone methyltransferase / 2-methoxy-6-polyprenyl-1,4-benzoquinol methylase: MIP_06787.

[Reaction sequence 67 (genes listed for only part of it)]
1) Phosphoenolpyruvate + D-Erythrose 4-phosphate <=> 2-Dehydro-3-deoxy-D-arabino-heptonate 7-phosphate. Phosphoenolpyruvate + D-Erythrose 4-phosphate + H2O <=> 2-Dehydro-3-deoxy-D-arabino-heptonate 7-phosphate + Orthophosphate (R01826, EC 2.5.1.54). Catalysed by 3-deoxy-7-phosphoheptulonate synthase: MIP_02801, MIP_03199.
2) 2-Dehydro-3-deoxy-D-arabino-heptonate 7-phosphate <=> 3-Dehydroquinate. 2-Dehydro-3-deoxy-D-arabino-heptonate 7-phosphate <=> 3-Dehydroquinate + Orthophosphate (R03083, EC 4.2.3.4). Catalysed by 3-dehydroquinate synthase: MIP_04888.
3) 3-Dehydroquinate <=> 3-Dehydroshikimate. 3-Dehydroquinate <=> 3-Dehydroshikimate + H2O (R03084, EC 4.2.1.10). Catalysed by 3-dehydroquinate dehydratase II: MIP_04887.
4) 3-Dehydroshikimate <=> Shikimate. Reaction R02413. No gene is listed for this step.
5) Shikimate <=> Shikimate 3-phosphate. ATP + Shikimate <=> ADP + Shikimate 3-phosphate (R02412, EC 2.7.1.71). Catalysed by shikimate kinase: MIP_04891.
6) Shikimate 3-phosphate <=> 5-O-(1-Carboxyvinyl)-3-phosphoshikimate. Phosphoenolpyruvate + Shikimate 3-phosphate <=> Orthophosphate + 5-O-(1-Carboxyvinyl)-3-phosphoshikimate (R03460, EC 2.5.1.19). Catalysed by 3-phosphoshikimate 1-carboxyvinyltransferase: MIP_06100.
7) 5-O-(1-Carboxyvinyl)-3-phosphoshikimate <=> Chorismate. 5-O-(1-Carboxyvinyl)-3-phosphoshikimate <=> Chorismate + Orthophosphate (R01714, EC 4.2.3.5). Catalysed by chorismate synthase: MIP_04890.

[Reaction sequence 68]
1) L-Glutamine <=> Carbamoyl phosphate. 2 ATP + L-Glutamine + HCO3- + H2O <=> 2 ADP + Orthophosphate + L-Glutamate + Carbamoyl phosphate (R00575, EC 6.3.5.5). Catalysed by carbamoyl-phosphate synthase large subunit: MIP_04855; carbamoyl-phosphate synthase small subunit: MIP_04856.
2) Carbamoyl phosphate <=> N-Carbamoyl-L-aspartate. Carbamoyl phosphate + L-Aspartate <=> Orthophosphate + N-Carbamoyl-L-aspartate (R01397, EC 2.1.3.2). Catalysed by aspartate carbamoyltransferase catalytic subunit: MIP_04860.
3) N-Carbamoyl-L-aspartate <=> (S)-Dihydroorotate. (S)-Dihydroorotate + H2O <=> N-Carbamoyl-L-aspartate (R01993, EC 3.5.2.3). Catalysed by dihydroorotase: MIP_04858.
4) (S)-Dihydroorotate <=> Orotate. (S)-Dihydroorotate + Quinone <=> Orotate + Hydroquinone (R01868, EC 1.3.5.2). Catalysed by dihydroorotate dehydrogenase: MIP_03250.
5) Orotate + 5-Phospho-alpha-D-ribose 1-diphosphate <=> Orotidine 5'-phosphate. Orotidine 5'-phosphate + Diphosphate <=> Orotate + 5-Phospho-alpha-D-ribose 1-diphosphate (R01870, EC 2.4.2.10). Catalysed by orotate phosphoribosyltransferase: MIP_07114.
6) Orotidine 5'-phosphate <=> UMP. Orotidine 5'-phosphate <=> UMP + CO2 (R00965, EC 4.1.1.23). Catalysed by orotidine-5'-phosphate decarboxylase: MIP_04853.

[Reaction sequence 69]
1) 5-Amino-6-(1-D-ribitylamino)uracil <=> 5-Amino-5-(4-hydroxybenzyl)-6-(D-ribitylimino)-5,6-dihydrouracil. 5-Amino-6-(1-D-ribitylamino)uracil + L-Tyrosine + S-Adenosyl-L-methionine <=> 5-Amino-5-(4-hydroxybenzyl)-6-(D-ribitylimino)-5,6-dihydrouracil + Iminoglycine + L-Methionine + 5'-Deoxyadenosine (R12161, EC 2.5.1.147). Catalysed by FO synthase: MIP_01953.
2) 5-Amino-5-(4-hydroxybenzyl)-6-(D-ribitylimino)-5,6-dihydrouracil <=> 7,8-Didemethyl-8-hydroxy-5-deazariboflavin. 5-Amino-5-(4-hydroxybenzyl)-6-(D-ribitylimino)-5,6-dihydrouracil + S-Adenosyl-L-methionine <=> 7,8-Didemethyl-8-hydroxy-5-deazariboflavin + Ammonia + L-Methionine + 5'-Deoxyadenosine (R12162, EC 4.3.1.32). Catalysed by FO synthase: MIP_01953.
3) New starting compound: (2S)-2-Phospholactate <=> (2S)-Lactyl-2-diphospho-5'-guanosine. (2S)-2-Phospholactate + GTP <=> (2S)-Lactyl-2-diphospho-5'-guanosine + Diphosphate (R09397, EC 2.7.7.68). Catalysed by 2-phospho-L-lactate/phosphoenolpyruvate guanylyltransferase: MIP_05522.
4) (2S)-Lactyl-2-diphospho-5'-guanosine + 7,8-Didemethyl-8-hydroxy-5-deazariboflavin <=> Coenzyme F420-0. 7,8-Didemethyl-8-hydroxy-5-deazariboflavin + (2S)-Lactyl-2-diphospho-5'-guanosine <=> Coenzyme F420-0 + GMP (R09398, EC 2.7.8.28). Catalysed by LPPG:FO 2-phospho-L-lactate transferase: MIP_06148.
5) Coenzyme F420-0 <=> Coenzyme F420-1. Coenzyme F420-0 + GTP + L-Glutamate <=> Coenzyme F420-1 + GDP + Orthophosphate (R09399, EC 6.3.2.31). Catalysed by dehydro coenzyme F420 reductase / coenzyme F420-0:L-glutamate ligase / coenzyme F420-1:gamma-L-glutamate ligase: MIP_06149.
6) Coenzyme F420-1 <=> Coenzyme F420. Coenzyme F420-1 + GTP + L-Glutamate <=> Coenzyme F420 + GDP + Orthophosphate (R09400, EC 6.3.2.34). Catalysed by dehydro coenzyme F420 reductase / coenzyme F420-0:L-glutamate ligase / coenzyme F420-1:gamma-L-glutamate ligase: MIP_06149.

[Reaction sequence 70 (genes listed for only part of it)]
1) Sulfur-carrier protein <=> Adenylyl-[sulfur-carrier protein]. Reaction R07459. No gene is listed for this step.
2) Adenylyl-[sulfur-carrier protein] <=> Thiocarboxy-[sulfur-carrier protein]. Reaction R07461. No gene is listed for this step.
3) New starting compound: Glycine <=> Iminoglycine. Glycine + Oxygen <=> Iminoglycine + Hydrogen peroxide (R07463, EC 1.4.3.19). Catalysed by glycine oxidase: MIP_07053.
4) 1-Deoxy-D-xylulose 5-phosphate + Iminoglycine + Thiocarboxy-[sulfur-carrier protein] <=> 2-[(2R,5Z)-2-Carboxy-4-methylthiazol-5(2H)-ylidene]ethyl phosphate. 1-Deoxy-D-xylulose 5-phosphate + Iminoglycine + Thiocarboxy-[sulfur-carrier protein] <=> 2-[(2R,5Z)-2-Carboxy-4-methylthiazol-5(2H)-ylidene]ethyl phosphate + Sulfur-carrier protein + 2 H2O (R10247, EC 2.8.1.10). Catalysed by thiazole synthase: MIP_07050.
5) 2-[(2R,5Z)-2-Carboxy-4-methylthiazol-5(2H)-ylidene]ethyl phosphate <=> 2-(2-Carboxy-4-methylthiazol-5-yl)ethyl phosphate. Reaction R09977. No gene is listed for this step.
6) New starting compound: Aminoimidazole ribotide <=> 4-Amino-2-methyl-5-(phosphooxymethyl)pyrimidine. Aminoimidazole ribotide + S-Adenosyl-L-methionine <=> 4-Amino-2-methyl-5-(phosphooxymethyl)pyrimidine + 5'-Deoxyadenosine + L-Methionine + Formate + CO (R03472, EC 4.1.99.17). Catalysed by phosphomethylpyrimidine synthase: MIP_07018.
7) 4-Amino-2-methyl-5-(phosphooxymethyl)pyrimidine <=> 4-Amino-5-hydroxymethyl-2-methylpyrimidine diphosphate. ATP + 4-Amino-2-methyl-5-(phosphooxymethyl)pyrimidine <=> ADP + 4-Amino-5-hydroxymethyl-2-methylpyrimidine diphosphate (R04509, EC 2.7.4.7). Catalysed by hydroxymethylpyrimidine/phosphomethylpyrimidine kinase: MIP_07019.
8) 4-Amino-5-hydroxymethyl-2-methylpyrimidine diphosphate + 2-(2-Carboxy-4-methylthiazol-5-yl)ethyl phosphate <=> Thiamin monophosphate. 4-Amino-5-hydroxymethyl-2-methylpyrimidine diphosphate + 2-(2-Carboxy-4-methylthiazol-5-yl)ethyl phosphate <=> Thiamin monophosphate + Diphosphate + CO2 (R10712, EC 2.5.1.3). Catalysed by thiamine-phosphate pyrophosphorylase: MIP_07054.
9) Thiamin monophosphate <=> Thiamin diphosphate. ATP + Thiamin monophosphate <=> ADP + Thiamin diphosphate (R00617, EC 2.7.4.16). Catalysed by thiamine-monophosphate kinase: MIP_05517.

[Reaction sequence 71 (genes listed for only part of it)]
1) Chorismate <=> Anthranilate. Chorismate + Ammonia <=> Anthranilate + Pyruvate + H2O (R00985, EC 4.1.3.27). Catalysed by anthranilate synthase component I: MIP_04462. Alternatively: Chorismate + L-Glutamine <=> Anthranilate + Pyruvate + L-Glutamate (R00986, EC 4.1.3.27). Catalysed by anthranilate synthase component I: MIP_04462.
2) Anthranilate <=> N-(5-Phospho-D-ribosyl)anthranilate. Reaction R01073. No gene is listed for this step.
3) N-(5-Phospho-D-ribosyl)anthranilate <=> 1-(2-Carboxyphenylamino)-1-deoxy-D-ribulose 5-phosphate (R03509, EC 5.3.1.24). Catalysed by phosphoribosyl isomerase A: MIP_04469.
4) 1-(2-Carboxyphenylamino)-1-deoxy-D-ribulose 5-phosphate <=> Indoleglycerol phosphate. 1-(2-Carboxyphenylamino)-1-deoxy-D-ribulose 5-phosphate <=> Indoleglycerol phosphate + CO2 + H2O (R03508, EC 4.1.1.48). Catalysed by indole-3-glycerol phosphate synthase: MIP_04458.
5) Indoleglycerol phosphate <=> L-Tryptophan. L-Serine + Indoleglycerol phosphate <=> L-Tryptophan + D-Glyceraldehyde 3-phosphate + H2O (R02722, EC 4.2.1.20). Catalysed by tryptophan synthase alpha chain: MIP_04456; tryptophan synthase beta chain: MIP_04457.

[Reaction sequence 72 (genes listed for only part of it)]
1) D-Glucose 1-phosphate <=> ADP-glucose. Reaction R00948 (MIP_02011), as in step 3 of reaction sequence 42.
2) ADP-glucose <=> Amylose. Reaction R02421. No gene is listed for this step.
3) Amylose <=> Starch. Reaction R02110 (MIP_02220, MIP_05605), as in step 5 of reaction sequence 42.
4) Starch <=> Maltodextrin. Starch + n H2O <=> (n+1) Maltodextrin (R11261, EC 3.2.1.68). Catalysed by isoamylase: MIP_04514, MIP_05952.
5) Maltodextrin <=> 1-alpha-D-[(1->4)-alpha-D-Glucosyl](n-1)-alpha-D-glucopyranoside (R01824, EC 5.4.99.15). Catalysed by (1->4)-alpha-D-glucan 1-alpha-D-glucosylmutase: MIP_04515.
6) 1-alpha-D-[(1->4)-alpha-D-Glucosyl](n-1)-alpha-D-glucopyranoside <=> alpha,alpha-Trehalose. 1-alpha-D-[(1->4)-alpha-D-Glucosyl](n-1)-alpha-D-glucopyranoside + H2O <=> alpha,alpha-Trehalose + Maltodextrin (R11256, EC 3.2.1.141). Catalysed by maltooligosyltrehalose trehalohydrolase: MIP_04517.

[Reaction sequence 73 (genes listed for only part of it)]
1) Nitrate <=> Nitrite. Reaction R00798 (MIP_01937, MIP_01939, MIP_01943), as in step 1 of reaction sequence 48.
2) Nitrite <=> Nitric oxide. Nitric oxide + H2O + Ferricytochrome c <=> Nitrite + Ferrocytochrome c + H+ (R00783, EC 1.7.2.1). Catalysed by nitrite reductase (NO-forming): MIP_02743. Alternatively: Nitric oxide + H2O + Oxidized azurin <=> Nitrite + Reduced azurin + H+ (R00785, EC 1.7.2.1). Catalysed by nitrite reductase (NO-forming): MIP_02743.
3) Nitric oxide <=> Nitrous oxide. 2 Nitric oxide + 2 Ferrocytochrome c + 2 H+ <=> Nitrous oxide + 2 Ferricytochrome c + H2O (R00294, EC 1.7.2.5). Catalysed by nitric oxide reductase subunit B: MIP_02776, MIP_05840.
4) Nitrous oxide <=> Nitrogen. Reaction R02804. No gene is listed for this step.

[Reaction sequence 74 (genes listed for only part of it)]
1) GTP <=> (8S)-3',8-Cyclo-7,8-dihydroguanosine 5'-triphosphate. GTP + S-Adenosyl-L-methionine + Reduced acceptor <=> (8S)-3',8-Cyclo-7,8-dihydroguanosine 5'-triphosphate + 5'-Deoxyadenosine + L-Methionine + Acceptor (R09394, EC 4.1.99.22). Catalysed by GTP 3',8-cyclase: MIP_01459.
2) (8S)-3',8-Cyclo-7,8-dihydroguanosine 5'-triphosphate <=> Precursor Z. (8S)-3',8-Cyclo-7,8-dihydroguanosine 5'-triphosphate + H2O <=> Precursor Z + Diphosphate (R11372, EC 4.6.1.17). Catalysed by cyclic pyranopterin monophosphate synthase: MIP_01453.
3) Precursor Z <=> Molybdopterin. Precursor Z + 2 Thiocarboxy-[sulfur-carrier protein] <=> Molybdopterin + 2 Sulfur-carrier protein (R09395, EC 2.8.1.12). Catalysed by molybdopterin synthase catalytic subunit: MIP_01456.
4) Molybdopterin <=> Adenylated molybdopterin. Reaction R09726. No gene is listed for this step.
5) Adenylated molybdopterin <=> Molybdoenzyme molybdenum cofactor. Adenylated molybdopterin + Molybdate <=> Molybdoenzyme molybdenum cofactor + AMP + H2O (R09735, EC 2.10.1.1). Catalysed by molybdopterin molybdotransferase: MIP_01611, MIP_06982.

[Reaction sequence 75]
1) Chorismate <=> Prephenate (R01715, EC 5.4.99.5). Catalysed by chorismate mutase: MIP_01558, MIP_04033.
2) Prephenate <=> Phenylpyruvate. Prephenate <=> Phenylpyruvate + H2O + CO2 (R01373, EC 4.2.1.51). Catalysed by prephenate dehydratase: MIP_00492.
3) Phenylpyruvate <=> L-Phenylalanine. L-Phenylalanine + 2-Oxoglutarate <=> Phenylpyruvate + L-Glutamate (R00694, EC 2.6.1.9). Catalysed by histidinol-phosphate aminotransferase: MIP_00594, MIP_03104, MIP_04473, MIP_06475.

[Reaction sequence 76]
1) Chorismate <=> Prephenate. Reaction R01715 (MIP_01558, MIP_04033), as in step 1 of reaction sequence 75.
2) Prephenate <=> 3-(4-Hydroxyphenyl)pyruvate. Prephenate + NAD+ <=> 3-(4-Hydroxyphenyl)pyruvate + CO2 + NADH + H+ (R01728, EC 1.3.1.12). Catalysed by prephenate dehydrogenase: MIP_00629.
3) 3-(4-Hydroxyphenyl)pyruvate <=> L-Tyrosine. L-Tyrosine + 2-Oxoglutarate <=> 3-(4-Hydroxyphenyl)pyruvate + L-Glutamate (R00734, EC 2.6.1.9). Catalysed by histidinol-phosphate aminotransferase: MIP_00594, MIP_03104, MIP_04473, MIP_06475.

[Reaction sequence 77 (genes listed for only part of it)]
1) L-Methionine <=> S-Adenosyl-L-methionine. Orthophosphate + Diphosphate + S-Adenosyl-L-methionine <=> ATP + L-Methionine + H2O (R00177, EC 2.5.1.6). Catalysed by S-adenosylmethionine synthetase: MIP_04843.
2) S-Adenosyl-L-methionine <=> S-Adenosyl-L-homocysteine. Reaction R04858. No gene is listed for this step.
3) S-Adenosyl-L-homocysteine <=> L-Homocysteine. S-Adenosyl-L-homocysteine + H2O <=> Adenosine + L-Homocysteine (R00192, EC 3.13.2.1). Catalysed by adenosylhomocysteinase: MIP_06132.
4) L-Serine + L-Homocysteine <=> L-Cystathionine. Reaction R01290 (MIP_01784), as in step 1 of reaction sequence 54.

[Reaction sequence 78 (genes listed for only part of it)]
1) Tetrahydrofolate <=> 5,10-Methylenetetrahydrofolate. 5,10-Methylenetetrahydrofolate + Glycine + H2O <=> Tetrahydrofolate + L-Serine (R00945, EC 2.1.2.1). Catalysed by glycine hydroxymethyltransferase: MIP_01805.
2) 5,10-Methylenetetrahydrofolate <=> 5,10-Methenyltetrahydrofolate. 5,10-Methylenetetrahydrofolate + NADP+ <=> 5,10-Methenyltetrahydrofolate + NADPH (R01220, EC 1.5.1.5). Catalysed by methylenetetrahydrofolate dehydrogenase (NADP+) / methenyltetrahydrofolate cyclohydrolase: MIP_06307.
3) 5,10-Methenyltetrahydrofolate <=> 10-Formyltetrahydrofolate. 5,10-Methenyltetrahydrofolate + H2O <=> 10-Formyltetrahydrofolate + H+ (R01655, EC 3.5.4.9). Catalysed by methylenetetrahydrofolate dehydrogenase (NADP+) / methenyltetrahydrofolate cyclohydrolase: MIP_06307.
4) 10-Formyltetrahydrofolate <=> Tetrahydrofolate. Reaction R00943. No gene is listed for this step.

[Reaction sequence 79 (genes listed for only part of it)]
1) Pyruvate <=> (R)-2-Methylmalate. Reaction R07399. No gene is listed for this step.
2) (R)-2-Methylmalate <=> 2-Methylmaleate. (R)-2-Methylmalate <=> 2-Methylmaleate + H2O (R03896, EC 4.2.1.35). Catalysed by 3-isopropylmalate/(R)-2-methylmalate dehydratase large subunit: MIP_05532; 3-isopropylmalate/(R)-2-methylmalate dehydratase small subunit: MIP_05531.
3) 2-Methylmaleate <=> D-erythro-3-Methylmalate. 2-Methylmaleate + H2O <=> D-erythro-3-Methylmalate (R03898, EC 4.2.1.35). Catalysed by 3-isopropylmalate/(R)-2-methylmalate dehydratase large subunit: MIP_05532; 3-isopropylmalate/(R)-2-methylmalate dehydratase small subunit: MIP_05531.
4) D-erythro-3-Methylmalate <=> 2-Oxobutanoate. 2-Oxobutanoate + CO2 + NADH + H+ <=> D-erythro-3-Methylmalate + NAD+ (R00994, EC 1.1.1.85). Catalysed by 3-isopropylmalate dehydrogenase: MIP_05543.

[Reaction sequence 80 (genes listed for only part of it)]
1) D-Galactose <=> alpha-D-Galactose (R10619, EC 5.1.3.3). Catalysed by aldose 1-epimerase: MIP_07123.
2) alpha-D-Galactose <=> alpha-D-Galactose 1-phosphate. Reaction R01092. No gene is listed for this step.
3) alpha-D-Galactose 1-phosphate + UDP-glucose <=> UDP-alpha-D-galactose + D-Glucose 1-phosphate. UDP-glucose + alpha-D-Galactose 1-phosphate <=> D-Glucose 1-phosphate + UDP-alpha-D-galactose (R00955, EC 2.7.7.12). Catalysed by UDPglucose--hexose-1-phosphate uridylyltransferase: MIP_06756.
4) UDP-alpha-D-galactose <=> UDP-glucose. Reaction R00291 (MIP_00842, MIP_05428, MIP_05608, MIP_06888), as in step 1 of reaction sequence 59.

[Reaction sequence 81 (genes listed for only part of it)]
1) 5-(2-Hydroxyethyl)-4-methylthiazole <=> 4-Methyl-5-(2-phosphooxyethyl)thiazole. Reaction R04448. No gene is listed for this step.
2) New starting compound: 4-Amino-5-hydroxymethyl-2-methylpyrimidine <=> 4-Amino-2-methyl-5-(phosphooxymethyl)pyrimidine. ATP + 4-Amino-5-hydroxymethyl-2-methylpyrimidine <=> ADP + 4-Amino-2-methyl-5-(phosphooxymethyl)pyrimidine (R03471, EC 2.7.1.49). Catalysed by hydroxymethylpyrimidine/phosphomethylpyrimidine kinase: MIP_07019.
3) 4-Amino-2-methyl-5-(phosphooxymethyl)pyrimidine <=> 4-Amino-5-hydroxymethyl-2-methylpyrimidine diphosphate. Reaction R04509 (MIP_07019), as in step 7 of reaction sequence 70.
4) 4-Amino-5-hydroxymethyl-2-methylpyrimidine diphosphate + 4-Methyl-5-(2-phosphooxyethyl)thiazole <=> Thiamin monophosphate. 4-Amino-5-hydroxymethyl-2-methylpyrimidine diphosphate + 4-Methyl-5-(2-phosphooxyethyl)thiazole <=> Diphosphate + Thiamin monophosphate (R03223, EC 2.5.1.3). Catalysed by thiamine-phosphate pyrophosphorylase: MIP_07054.

[Reaction sequence 82 (genes listed for only part of it)]
1) Sedoheptulose 7-phosphate <=> D-glycero-alpha-D-manno-Heptose 7-phosphate (R09769, EC 5.3.1.28). Catalysed by D-sedoheptulose 7-phosphate isomerase: MIP_01628, MIP_05346.
2) D-glycero-alpha-D-manno-Heptose 7-phosphate <=> D-glycero-alpha-D-manno-Heptose 1,7-bisphosphate. D-glycero-alpha-D-manno-Heptose 7-phosphate + ATP <=> D-glycero-alpha-D-manno-Heptose 1,7-bisphosphate + ADP (R09770, EC 2.7.1.168). Catalysed by D-glycero-alpha-D-manno-heptose-7-phosphate kinase: MIP_01627.
3) D-glycero-alpha-D-manno-Heptose 1,7-bisphosphate <=> D-glycero-alpha-D-manno-Heptose 1-phosphate. D-glycero-alpha-D-manno-Heptose 1,7-bisphosphate + H2O <=> D-glycero-alpha-D-manno-Heptose 1-phosphate + Orthophosphate (R09771, EC 3.1.3.83). Catalysed by D-glycero-D-manno-heptose 1,7-bisphosphate phosphatase: MIP_01630.
4) D-glycero-alpha-D-manno-Heptose 1-phosphate <=> GDP-D-glycero-alpha-D-manno-heptose. Reaction R09772. No gene is listed for this step.

[Reaction sequence 83 (genes listed for only part of it)]
1) L-Arginine <=> Agmatine. L-Arginine <=> Agmatine + CO2 (R00566, EC 4.1.1.19). Catalysed by arginine decarboxylase: MIP_02834.
2) Agmatine <=> Putrescine. Reaction R01157. No gene is listed for this step.
3) New starting compound: S-Adenosyl-L-methionine <=> S-Adenosylmethioninamine. Reaction R00178. No gene is listed for this step.
4) S-Adenosylmethioninamine + Putrescine <=> Spermidine. S-Adenosylmethioninamine + Putrescine <=> 5'-Methylthioadenosine + Spermidine (R01920, EC 2.5.1.16). Catalysed by spermidine synthase: MIP_04989.

[Reaction sequence 84 (genes listed for only part of it)]
1) Putrescine <=> N-Acetylputrescine. Reaction R01156. No gene is listed for this step.
2) N-Acetylputrescine <=> N4-Acetylaminobutanal. N-Acetylputrescine + H2O + Oxygen <=> N4-Acetylaminobutanal + Ammonia + Hydrogen peroxide (R04025, EC 1.4.3.4). Catalysed by monoamine oxidase: MIP_01858, MIP_03480, MIP_03482, MIP_05903.
3) N4-Acetylaminobutanal <=> 4-Acetamidobutanoate. N4-Acetylaminobutanal + NAD+ + H2O <=> 4-Acetamidobutanoate + NADH + H+ (R05050, EC 1.2.1.3). Catalysed by aldehyde dehydrogenase (NAD+): MIP_00227, MIP_01087, MIP_01378, MIP_01892, MIP_01987, MIP_02362, MIP_02677, MIP_05100, MIP_07359, MIP_07531, MIP_07612.
4) 4-Acetamidobutanoate <=> 4-Aminobutanoate. Reaction R01987. No gene is listed for this step.

[Reaction sequence 85]
1) Starch <=> D-Glucose 1-phosphate. Starch + Orthophosphate <=> Amylose + D-Glucose 1-phosphate (R02111, EC 2.4.1.1). Catalysed by glycogen phosphorylase: MIP_02224; 4-alpha-glucanotransferase: MIP_03852.
2) D-Glucose 1-phosphate <=> D-Glucose 6-phosphate (R08639, EC 5.4.2.2). Catalysed by phosphoglucomutase: MIP_05759.

[Further reactions]
  Obtusifoliol <=> 4alpha-Methyl-5alpha-ergosta-8,14,24(28)-trien-3beta-ol. Obtusifoliol + 3 [Reduced NADPH---hemoprotein reductase] + 3 Oxygen <=> 4alpha-Methyl-5alpha-ergosta-8,14,24(28)-trien-3beta-ol + Formate + 3 [Oxidized NADPH---hemoprotein reductase] + 4 H2O (R05731, EC 1.14.14.154). Catalysed by sterol 14alpha-demethylase: MIP_01081.
  3-Hydroxypropionyl-CoA <=> Propenoyl-CoA. 3-Hydroxypropionyl-CoA <=> Propenoyl-CoA + H2O (R03045, EC 4.2.1.17). Catalysed by enoyl-CoA hydratase: MIP_01775, MIP_02461, MIP_04675, MIP_05653; 3-hydroxyacyl-CoA dehydrogenase / enoyl-CoA hydratase / 3-hydroxybutyryl-CoA epimerase: MIP_01435.
  Propenoyl-CoA <=> Propanoyl-CoA. Propanoyl-CoA + NADP+ <=> Propenoyl-CoA + NADPH + H+ (R00919, EC 1.3.1.-). Catalysed by acrylyl-CoA reductase (NADPH): MIP_05854.
  2-Methylfumaryl-CoA <=> 3-Methylfumaryl-CoA (R09283, EC 5.4.1.3). Catalysed by 2-methylfumaryl-CoA isomerase: MIP_02258.
  3-Methylfumaryl-CoA <=> (3S)-Citramalyl-CoA. 3-Methylfumaryl-CoA + H2O <=> (3S)-Citramalyl-CoA (R09282, EC 4.2.1.153). Catalysed by 3-methylfumaryl-CoA hydratase: MIP_00232.
  Lanosterol <=> 4,4-Dimethyl-5alpha-cholesta-8,14,24-trien-3beta-ol. Lanosterol + 3 [Reduced NADPH---hemoprotein reductase] + 3 Oxygen <=> 4,4-Dimethyl-5alpha-cholesta-8,14,24-trien-3beta-ol + Formate + 3 [Oxidized NADPH---hemoprotein reductase] + 4 H2O (R05640, EC 1.14.14.154). Catalysed by sterol 14alpha-demethylase: MIP_01081.
  4-Hydroxybutyryl-CoA <=> Crotonoyl-CoA. 4-Hydroxybutyryl-CoA <=> Crotonoyl-CoA + H2O (R10782, EC 4.2.1.120). Catalysed by 4-hydroxybutyryl-CoA dehydratase / vinylacetyl-CoA-Delta-isomerase: MIP_03610.
  Catechol <=> 2-Hydroxymuconate semialdehyde. Catechol + Oxygen <=> 2-Hydroxymuconate semialdehyde (R00816, EC 1.13.11.2). Catalysed by catechol 2,3-dioxygenase: MIP_00172.
  2-Hydroxymuconate semialdehyde <=> 2-Hydroxy-2,4-pentadienoate. 2-Hydroxy-2,4-pentadienoate + Formate <=> 2-Hydroxymuconate semialdehyde + H2O (R02604, EC 3.7.1.9). Catalysed by 2-hydroxymuconate-semialdehyde hydrolase: MIP_01280.
  4-Methylcatechol <=> 2-Hydroxy-5-methyl-cis,cis-muconic semialdehyde. 4-Methylcatechol + Oxygen <=> 2-Hydroxy-5-methyl-cis,cis-muconic semialdehyde (R05295, EC 1.13.11.2). Catalysed by catechol 2,3-dioxygenase: MIP_00172.
  2-Hydroxy-5-methyl-cis,cis-muconic semialdehyde <=> 2-Hydroxy-cis-hex-2,4-dienoate. 2-Hydroxy-5-methyl-cis,cis-muconic semialdehyde + H2O <=> Formate + 2-Hydroxy-cis-hex-2,4-dienoate (R05865, EC 3.7.1.9). Catalysed by 2-hydroxymuconate-semialdehyde hydrolase: MIP_01280.
  OPC8-CoA <=> trans-2-Enoyl-OPC8-CoA. OPC8-CoA + FAD <=> trans-2-Enoyl-OPC8-CoA + FADH2 (R07888, EC 1.3.3.6). Catalysed by acyl-CoA oxidase: MIP_02874.
  3-Oxo-OPC8-CoA <=> OPC6-CoA. OPC6-CoA + Acetyl-CoA <=> CoA + 3-Oxo-OPC8-CoA (R07891, EC 2.3.1.16). Catalysed by acetyl-CoA acyltransferase: MIP_01256, MIP_01331, MIP_01899, MIP_02948, MIP_05285, MIP_06103.
  OPC6-CoA <=> trans-2-Enoyl-OPC6-CoA. OPC6-CoA + FAD <=> trans-2-Enoyl-OPC6-CoA + FADH2 (R07892, EC 1.3.3.6). Catalysed by acyl-CoA oxidase: MIP_02874.
  3-Oxo-OPC6-CoA <=> OPC4-CoA. OPC4-CoA + Acetyl-CoA <=> CoA + 3-Oxo-OPC6-CoA (R07895, EC 2.3.1.16). Catalysed by acetyl-CoA acyltransferase: MIP_01256, MIP_01331, MIP_01899, MIP_02948, MIP_05285, MIP_06103.
  OPC4-CoA <=> trans-2-Enoyl-OPC4-CoA. OPC4-CoA + FAD <=> trans-2-Enoyl-OPC4-CoA + FADH2 (R07896, EC 1.3.3.6). Catalysed by acyl-CoA oxidase: MIP_02874.
  3-Oxo-OPC4-CoA <=> (+)-7-Isojasmonic acid CoA. (+)-7-Isojasmonic acid CoA + Acetyl-CoA <=> CoA + 3-Oxo-OPC4-CoA (R07899, EC 2.3.1.16). Catalysed by acetyl-CoA acyltransferase: MIP_01256, MIP_01331, MIP_01899, MIP_02948, MIP_05285, MIP_06103.
  N-Acetyl-D-glucosaminyldiphosphodolichol <=> N,N'-Chitobiosyldiphosphodolichol. UDP-N-acetyl-D-glucosamine + N-Acetyl-D-glucosaminyldiphosphodolichol <=> UDP + N,N'-Chitobiosyldiphosphodolichol (R05970, EC 2.4.1.141). Catalysed by beta-1,4-N-acetylglucosaminyltransferase: MIP_01669.
  (2S)-Ethylmalonyl-CoA <=> (2R)-Ethylmalonyl-CoA (R09979, EC 5.1.99.1). Catalysed by methylmalonyl-CoA/ethylmalonyl-CoA epimerase: MIP_02215.
  2-Oxoglutarate <=> L-Glutamate. L-Glutamate + NADP+ + H2O <=> 2-Oxoglutarate + Ammonia + NADPH + H+ (R00248, EC 1.4.1.13). Catalysed by glutamate synthase (NADPH) large chain: MIP_00459; glutamate synthase (NADPH) small chain: MIP_00460.
  D-Erythrose 4-phosphate + Glycerone phosphate <=> Sedoheptulose 1,7-bisphosphate. Sedoheptulose 1,7-bisphosphate <=> Glycerone phosphate + D-Erythrose 4-phosphate (R01829, EC 4.1.2.13). Catalysed by fructose-bisphosphate aldolase, class I: MIP_07730; fructose-bisphosphate aldolase, class II: MIP_07103.
  5'-Methylthioadenosine <=> S-Methyl-5-thio-D-ribose 1-phosphate. 5'-Methylthioadenosine + Orthophosphate <=> Adenine + S-Methyl-5-thio-D-ribose 1-phosphate (R01402, EC 2.4.2.28). Catalysed by 5'-methylthioadenosine phosphorylase: MIP_06834; purine-nucleoside/S-methyl-5'-thioadenosine phosphorylase / adenosine deaminase: MIP_03232.
  Cobalt-sirohydrochlorin <=> Cobalt-factor III. Cobalt-sirohydrochlorin + S-Adenosyl-L-methionine <=> Cobalt-factor III + S-Adenosyl-L-homocysteine (R05808, EC 2.1.1.151). Catalysed by precorrin-2 C20-methyltransferase / precorrin-3B C17-methyltransferase: MIP_03353.
  Cobalt-precorrin 4 <=> Cobalt-precorrin 5A. Cobalt-precorrin 4 + S-Adenosyl-L-methionine <=> Cobalt-precorrin 5A + S-Adenosyl-L-homocysteine (R05810, EC 2.1.1.271). Catalysed by precorrin-4/cobalt-precorrin-4 C11-methyltransferase: MIP_03344.
  Cobalt-precorrin 6 <=> Cobalt-dihydro-precorrin 6. Cobalt-precorrin 6 + NADH + H+ <=> Cobalt-dihydro-precorrin 6 + NAD+ (R05812, EC 1.3.1.106). Catalysed by precorrin-6A/cobalt-precorrin-6A reductase: MIP_03345.
  Cobalt-dihydro-precorrin 6 <=> Cobalt-precorrin 7. Cobalt-dihydro-precorrin 6 + S-Adenosyl-L-methionine <=> Cobalt-precorrin 7 + S-Adenosyl-L-homocysteine + CO2 (R07774, EC 2.1.1.196). Catalysed by precorrin-6B C5,15-methyltransferase / cobalt-precorrin-6B C5,C15-methyltransferase: MIP_03343.
  Cobalt-precorrin 7 <=> Cobalt-precorrin 8. Cobalt-precorrin 7 + S-Adenosyl-L-methionine <=> Cobalt-precorrin 8 + S-Adenosyl-L-homocysteine (R07775, EC 2.1.1.289). Catalysed by precorrin-6B C5,15-methyltransferase / cobalt-precorrin-6B C5,C15-methyltransferase: MIP_03343.

This pathway is Metabolic pathways - Mycobacterium intracellulare subsp. intracellulare.
KEGG pathway mid01100
